# C5-Branched dibasic acid metabolism - Kitasatospora sp. NA04385
KEGG pathway kis00660
Organism: Kitasatospora sp. NA04385 (Prokaryotes > Bacteria > Actinomycetota > Kitasatospora)
Derived from the reference map by orthology, which does not show that the pathway is active here.
Only part of this genome's gene assignments is listed here.
Class: Metabolism > Carbohydrate metabolism

Reactions:
  (R)-2-Methylmalate <=> 2-Methylmaleate. (R)-2-Methylmalate <=> 2-Methylmaleate + H2O (R03896, EC 4.2.1.35). Catalysed by 3-isopropylmalate/(R)-2-methylmalate dehydratase large subunit: leuC (HUT16_23980); 3-isopropylmalate/(R)-2-methylmalate dehydratase small subunit: leuD (HUT16_23985).
  2-Methylmaleate <=> D-erythro-3-Methylmalate. 2-Methylmaleate + H2O <=> D-erythro-3-Methylmalate (R03898, EC 4.2.1.35). Catalysed by 3-isopropylmalate/(R)-2-methylmalate dehydratase large subunit: leuC; 3-isopropylmalate/(R)-2-methylmalate dehydratase small subunit: leuD.
  Pyruvate => Parapyruvate. Parapyruvate <=> 2 Pyruvate (R00008, EC 4.1.3.17). Catalysed by 4-hydroxy-4-methyl-2-oxoglutarate aldolase: ligK (HUT16_35050).
  Pyruvate => (S)-2-Acetolactate. (S)-2-Acetolactate + CO2 <=> 2 Pyruvate (R00226, EC 2.2.1.6). Catalysed by acetolactate synthase I/II/III large subunit: HUT16_22010; acetolactate synthase I/III small subunit: ilvN (HUT16_22015), ilvN (HUT16_23845).
  Itaconate <=> Itaconyl-CoA. ATP + Itaconate + CoA <=> ADP + Orthophosphate + Itaconyl-CoA (R02404, EC 6.2.1.5). Catalysed by succinyl-CoA synthetase alpha subunit: sucD (HUT16_13355); succinyl-CoA synthetase beta subunit: sucC (HUT16_13360).
